One subsystem of AGORA2 Escherichia coli ThroopD, a genome-scale metabolic model of Escherichia coli ThroopD, version 2.01: 3 reactions.

1. 7-alpha-hydroxysteroid dehydrogenase
   Cholate + NAD+ <-> 3alpha,12alpha-Dihydroxy-7-oxo-5beta-cholanate + H+ + NADH  (cytosol)

2. 7-alpha hydroxysteroid dehydrogenase, NAD+ dependent, cholate specific, periplasmatic
   Cholate [periplasm] + NAD+ [cytosol] <-> 3alpha,12alpha-Dihydroxy-7-oxo-5beta-cholanate [periplasm] + H+ [cytosol] + NADH [cytosol]

3. 7-alpha hydroxysteroid dehydrogenase, NAD+ dependent, chenodeoxycholate specific, periplasmatic
   chenodeoxycholate [periplasm] + NAD+ [cytosol] <-> 7-Dehydrochenodeoxycholate [periplasm] + H+ [cytosol] + NADH [cytosol]

Subsystem: Bile acid metabolism